# Cardiolipin Biosynthesis CL(18:2(9Z,12Z)/22:5(4Z,7Z,10Z,13Z,16Z)/18:0/20:2(11Z,14Z)) (PW302285)

Organism: Mus musculus
Category: Metabolic
Propagated by homology from PW220237

## Summary
Cardiolipin (CL) is an important component of the inner mitochondrial membrane where it constitutes about 20% of the total lipid composition. It is essential for the optimal function of numerous enzymes that are involved in mitochondrial energy metabolism (Wikipedia). Cardiolipin biosynthesis occurs mainly in the mitochondria, but there also exists an alternative synthesis route for CDP-diacylglycerol that takes place in the endoplasmic reticulum. This second route may supplement this pathway. All membrane-localized enzymes are coloured dark green in the image. First, dihydroxyacetone phosphate (or glycerone phosphate) from glycolysis is used by the cytosolic enzyme glycerol-3-phosphate dehydrogenase [NAD(+)] to synthesize sn-glycerol 3-phosphate. Second, the mitochondrial outer membrane enzyme glycerol-3-phosphate acyltransferase esterifies an acyl-group to the sn-1 position of sn-glycerol 3-phosphate to form 1-acyl-sn-glycerol 3-phosphate (lysophosphatidic acid or LPA). Third, the enzyme 1-acyl-sn-glycerol-3-phosphate acyltransferase converts LPA into phosphatidic acid (PA or 1,2-diacyl-sn-glycerol 3-phosphate) by esterifying an acyl-group to the sn-2 position of the glycerol backbone. PA is then transferred to the inner mitochondrial membrane to continue cardiolipin synthesis. Fourth, magnesium-dependent phosphatidate cytidylyltransferase catalyzes the conversion of PA into CDP-diacylglycerol. Fifth, CDP-diacylglycerol--glycerol-3-phosphate 3-phosphatidyltransferase synthesizes phosphatidylglycerophosphate (PGP). Sixth, phosphatidylglycerophosphatase and protein-tyrosine phosphatase dephosphorylates PGP to form phosphatidylglycerol (PG). Last, cardiolipin synthase catalyzes the synthesis of cardiolipin by transferring a phosphatidyl group from a second CDP-diacylglycerol to PG. It requires a divalent metal cation cofactor.

## Reactions among these elements
1. Dihydroxyacetone phosphate + NADH => Glycerol 3-phosphate + NAD; catalyst: Glycerol-3-phosphate dehydrogenase [NAD(+)], cytoplasmic (Gpd1)
2. Linoleoyl-CoA + Glycerol 3-phosphate => Coenzyme A + LysoPA(18:2(9Z,12Z)/0:0); catalyst: Glycerol-3-phosphate acyltransferase (Gpam), glycerol-3-phosphate acyltransferase
3. LysoPA(18:2(9Z,12Z)/0:0) + Osbondoyl-CoA => PA(18:2(9Z,12Z)/22:5(4Z,7Z,10Z,13Z,16Z)) + Coenzyme A; catalyst: 1-Acyl-sn-glycerol-3-phosphate acyltransferase epsilon (Agpat5)
4. Cytidine triphosphate + PA(18:2(9Z,12Z)/22:5(4Z,7Z,10Z,13Z,16Z)) => Pyrophosphate + CDP-DG(18:2(9Z,12Z)/22:5(4Z,7Z,10Z,13Z,16Z)); catalyst: Phosphatidate cytidylyltransferase 2 (Cds2)
5. CDP-DG(18:2(9Z,12Z)/22:5(4Z,7Z,10Z,13Z,16Z)) + Glycerol 3-phosphate => PGP(18:2(9Z,12Z)/22:5(4Z,7Z,10Z,13Z,16Z)) + Cytidine monophosphate; catalyst: CDP-diacylglycerol--glycerol-3-phosphate 3-phosphatidyltransferase, mitochondrial (Pgs1)

## Proteins
Glycerol-3-phosphate dehydrogenase [NAD(+)], cytoplasmic (Gpd1, P13707); Glycerol-3-phosphate dehydrogenase [NAD(+)], cytoplasmic (Gpd1, Q5DTS5); 1-Acyl-sn-glycerol-3-phosphate acyltransferase epsilon (Agpat5, Q9D1E8); 1-acyl-sn-glycerol-3-phosphate acyltransferase epsilon (Agpat5, Q8CGN6); Phosphatidate cytidylyltransferase 2 (Cds2, Q99L43); Phosphatidate cytidylyltransferase 2 (Cds2, Q6NSU1); CDP-diacylglycerol--glycerol-3-phosphate 3-phosphatidyltransferase, mitochondrial (Pgs1, Q8BHF7); CDP-diacylglycerol--glycerol-3-phosphate 3-phosphatidyltransferase, mitochondrial (Pgs1, Q8R4R7); Phosphatidylglycerophosphatase and protein-tyrosine phosphatase 1 (Ptpmt1, Q66GT5); Phosphatidylglycerophosphatase and protein-tyrosine phosphatase 1 (Ptpmt1, Q9D622); Glycerol-3-phosphate acyltransferase; Cardiolipin synthase

## Genes in the diagram
Gpam, Crls1

## Metabolites
CDP-DG(18:2(9Z,12Z)/22:5(4Z,7Z,10Z,13Z,16Z)); Coenzyme A; Cytidine monophosphate; Cytidine triphosphate; Dihydroxyacetone phosphate; Glycerol 3-phosphate; Hydrogen Ion; Linoleoyl-CoA; LysoPA(18:2(9Z,12Z)/0:0); NAD; NADH; Osbondoyl-CoA; PA(18:2(9Z,12Z)/22:5(4Z,7Z,10Z,13Z,16Z)); PG(16:0/16:0); PGP(18:2(9Z,12Z)/22:5(4Z,7Z,10Z,13Z,16Z)); Phosphate; Pyrophosphate; Water